Pathway: Metabolic pathways - Enterobacter hormaechei subsp. hoffmannii ECNIH3 (part 9 of 10)
KEGG pathway ecla01100
Organism: Enterobacter hormaechei subsp. hoffmannii ECNIH3 (Prokaryotes > Bacteria > Enterobacteria > Enterobacter)
Genes are placed on KEGG's reference pathway by orthology. The organism may not use every step.

Further reactions
* D-Gluconic acid <=> 6-Phospho-D-gluconate. ATP + D-Gluconic acid <=> ADP + 6-Phospho-D-gluconate (R01737, EC 2.7.1.12). Catalysed by gluconokinase: gntK (ECNIH3_20575).
* 2-Dehydro-3-deoxy-D-gluconate <=> (4S)-4,6-Dihydroxy-2,5-dioxohexanoate. 2-Dehydro-3-deoxy-D-gluconate + NAD+ <=> (4S)-4,6-Dihydroxy-2,5-dioxohexanoate + NADH + H+ (R01542, EC 1.1.1.127). Catalysed by 2-dehydro-3-deoxy-D-gluconate 5-dehydrogenase: ECNIH3_08805, ECNIH3_17445.
* O-Phospho-L-serine <=> L-Cysteine. O-Phospho-L-serine + Hydrogen sulfide <=> L-Cysteine + Orthophosphate (R07274, EC 2.5.1.47). Catalysed by cysteine synthase: ECNIH3_05070, ECNIH3_15475.
* Thiamine <=> Thiamin monophosphate. ATP + Thiamine <=> ADP + Thiamin monophosphate (R02134, EC 2.7.1.89). Catalysed by thiamine kinase: thiK (ECNIH3_08310).
* Thymine <=> Thymidine. Thymidine + Orthophosphate <=> Thymine + 2-Deoxy-D-ribose 1-phosphate (R01570, EC 2.4.2.2, 2.4.2.4). Catalysed by thymidine phosphorylase: ECNIH3_03235; purine/pyrimidine-nucleoside phosphorylase: ECNIH3_04750.
* Thymidine <=> dTMP. ATP + Thymidine <=> ADP + dTMP (R01567, EC 2.7.1.21). Catalysed by thymidine kinase: ECNIH3_11975.
* dTTP <=> dTMP. dTTP + H2O <=> dTMP + Diphosphate (R11323, EC 3.6.1.9, 3.6.1.-). Catalysed by nucleoside triphosphate diphosphatase: mazG; nucleoside triphosphate pyrophosphatase: ECNIH3_19765.
* dTMP <=> Thymine. dTMP + H2O <=> Thymine + 2-Deoxy-D-ribose 1-phosphate (R12956, EC 3.2.2.10). Catalysed by pyrimidine/purine-5'-nucleotide nucleosidase: ECNIH3_17195.
* Thymidine <=> dTMP. dTMP + H2O <=> Thymidine + Orthophosphate (R01569, EC 3.1.3.5, 3.1.3.89, 3.1.3.-). Catalysed by 5'-nucleotidase: ECNIH3_06230; 5'/3'-nucleotidase: surE; 5'-deoxynucleotidase: ECNIH3_15065; pyrimidine 5'-nucleotidase: ECNIH3_03190; 5'-nucleotidase / UDP-sugar diphosphatase: ushA.
* 7,8-Diaminononanoate <=> 8-Amino-7-(carboxyamino)nonanoate. 7,8-Diaminononanoate + CO2 <=> 8-Amino-7-(carboxyamino)nonanoate (R12933, EC 6.3.3.3). Catalysed by dethiobiotin synthetase: bioD, ECNIH3_09770.
* 3-Hydroxypimeloyl-CoA <=> 3-Oxopimeloyl-CoA. 3-Hydroxypimeloyl-CoA + NAD+ <=> 3-Oxopimeloyl-CoA + NADH + H+ (R05305, EC 1.1.1.35). Catalysed by 3-hydroxyacyl-CoA dehydrogenase / enoyl-CoA hydratase / 3-hydroxybutyryl-CoA epimerase: fadJ; 3-hydroxyacyl-CoA dehydrogenase / enoyl-CoA hydratase / 3-hydroxybutyryl-CoA epimerase / enoyl-CoA isomerase: fadB.
* 3-Oxopimeloyl-CoA <=> Glutaryl-CoA. 3-Oxopimeloyl-CoA + CoA <=> Glutaryl-CoA + Acetyl-CoA (R05586, EC 2.3.1.16). Catalysed by acetyl-CoA acyltransferase: fadI, fadA.
* Biotin <=> Biotinyl-5'-AMP. ATP + Biotin <=> Diphosphate + Biotinyl-5'-AMP (R01074, EC 6.3.4.15). Catalysed by BirA family transcriptional regulator, biotin operon repressor / biotin---[acetyl-CoA-carboxylase] ligase: ECNIH3_21055.
* Biotinyl-5'-AMP <=> Holo-[carboxylase]. Biotinyl-5'-AMP + Apo-[carboxylase] <=> AMP + Holo-[carboxylase] (R05145, EC 6.3.4.15). Catalysed by BirA family transcriptional regulator, biotin operon repressor / biotin---[acetyl-CoA-carboxylase] ligase: ECNIH3_21055.
* Urea-1-carboxylate <=> CO2. Urea-1-carboxylate + H2O <=> 2 CO2 + 2 Ammonia (R00005, EC 3.5.1.54). Catalysed by allophanate hydrolase: ECNIH3_22195.
* Urea <=> HCO3-. Urea + 2 H2O <=> HCO3- + 2 Ammonia (R13420, EC 3.5.1.5). Catalysed by urease subunit alpha: ureC (ECNIH3_18775), ureC (ECNIH3_22065); urease subunit beta: ureB (ECNIH3_18770); urease subunit gamma: ureA (ECNIH3_18765); urease subunit gamma/beta: ECNIH3_22060.
* HCO3- <=> CO2. HCO3- + H+ <=> CO2 + H2O (R10092, EC 4.2.1.1). Catalysed by carbonic anhydrase: ECNIH3_03850, ECNIH3_09165; carbonic anhydrase: ECNIH3_19835.
* Starch <=> Dextrin. Starch <=> Dextrin + Maltose (R02112, EC 3.2.1.1). Catalysed by alpha-amylase: ECNIH3_13585, malS (ECNIH3_21175); maltose alpha-D-glucosyltransferase / alpha-amylase: ECNIH3_17530.
* Maltodextrin <=> Maltose. Maltodextrin + H2O <=> Maltose (R11262, EC 3.2.1.1). Catalysed by alpha-amylase: ECNIH3_13585, malS; maltose alpha-D-glucosyltransferase / alpha-amylase: ECNIH3_17530.
* Maltose <=> D-Glucose. Maltose + H2O <=> 2 D-Glucose (R00028, EC 3.2.1.20). Catalysed by alpha-glucosidase: ECNIH3_04800, ECNIH3_06915.
* Maltose <=> alpha,alpha-Trehalose (R01557, EC 5.4.99.16). Catalysed by maltose alpha-D-glucosyltransferase / alpha-amylase: ECNIH3_17530.
* Maltose <=> D-Glucose. Amylose + n D-Glucose <=> n Maltose (R05196, EC 2.4.1.25). Catalysed by 4-alpha-glucanotransferase: malQ.
* Tetrahydrobiopterin <=> 7,8-Dihydrobiopterin. Tetrahydrobiopterin + NADP+ <=> 7,8-Dihydrobiopterin + NADPH + H+ (R11765, EC 1.5.1.3). Catalysed by dihydrofolate reductase: folA.
* O-Acetyl-L-serine <=> S-Sulfo-L-cysteine. O-Acetyl-L-serine + Thiosulfate <=> S-Sulfo-L-cysteine + Acetate (R03132, EC 2.5.1.144). Catalysed by S-sulfo-L-cysteine synthase (O-acetyl-L-serine-dependent): cysM (ECNIH3_15500).
* Naringenin <=> Naringenin 7-O-beta-D-glucoside. Naringenin 7-O-beta-D-glucoside + H2O <=> Naringenin + beta-D-Glucose (R13081, EC 3.2.1.21). Catalysed by beta-glucosidase: ECNIH3_14530.
* Tyramine <=> 4-Hydroxyphenylacetaldehyde. Tyramine + H2O + Oxygen <=> 4-Hydroxyphenylacetaldehyde + Ammonia + Hydrogen peroxide (R02382, EC 1.4.3.21). Catalysed by primary-amine oxidase: tynA.
* L-2,4-Diaminobutanoate <=> 1,3-Diaminopropane. L-2,4-Diaminobutanoate <=> 1,3-Diaminopropane + CO2 (R07650, EC 4.1.1.86). Catalysed by L-2,4-diaminobutyrate decarboxylase: ECNIH3_14445.
* 1,3-Diaminopropane <=> 3-Aminopropanal. 1,3-Diaminopropane + Oxygen + H2O <=> 3-Aminopropanal + Ammonia + Hydrogen peroxide (R03139, EC 1.4.3.21). Catalysed by primary-amine oxidase: tynA.
* (S)-4-Hydroxymandelonitrile <=> Dhurrin. Dhurrin + H2O <=> (S)-4-Hydroxymandelonitrile + beta-D-Glucose (R10035, EC 3.2.1.21). Catalysed by beta-glucosidase: ECNIH3_14530.
* Reduced FMN <=> FMN. Reduced FMN + NADP+ <=> FMN + NADPH + H+ (R05706, EC 1.5.1.38). Catalysed by FMN reductase: ECNIH3_07625.
* Reduced FMN <=> Prenylated FMNH2. Dimethylallyl phosphate + Reduced FMN <=> Prenylated FMNH2 + Orthophosphate (R11225, EC 2.5.1.129). Catalysed by flavin prenyltransferase: ECNIH3_15190, ECNIH3_16960.
* 2-Hydroxyhepta-2,4-dienedioate <=> 2,4-Dihydroxyhept-2-enedioate. 2-Hydroxyhepta-2,4-dienedioate + H2O <=> 2,4-Dihydroxyhept-2-enedioate (R06897, EC 4.2.1.-). Catalysed by 2-oxo-hept-3-ene-1,7-dioate hydratase: ECNIH3_03045.
* 2-Oxohept-3-enedioate <=> 2,4-Dihydroxyhept-2-enedioate. 2-Oxohept-3-enedioate + H2O <=> 2,4-Dihydroxyhept-2-enedioate (R04132, EC 4.2.1.-). Catalysed by 2-oxo-hept-3-ene-1,7-dioate hydratase: ECNIH3_03045.
* L-Ribulose 5-phosphate <=> L-Ribulose. ATP + L-Ribulose <=> ADP + L-Ribulose 5-phosphate (R02439, EC 2.7.1.16). Catalysed by L-ribulokinase: ECNIH3_03530.
* Formaldehyde <=> Formate. Formaldehyde + NAD+ + H2O <=> Formate + NADH + H+ (R00604, EC 1.2.1.46). Catalysed by glutathione-independent formaldehyde dehydrogenase: ECNIH3_18445.
* S-(Hydroxymethyl)glutathione <=> S-Formylglutathione. S-(Hydroxymethyl)glutathione + NAD+ <=> S-Formylglutathione + NADH + H+ (R06983, EC 1.1.1.284). Catalysed by S-(hydroxymethyl)glutathione dehydrogenase / alcohol dehydrogenase: ECNIH3_10350, ECNIH3_18400.
* S-Formylglutathione <=> Formate. S-Formylglutathione + H2O <=> Formate + Glutathione (R00527, EC 3.1.2.12). Catalysed by S-formylglutathione hydrolase: ECNIH3_14635, ECNIH3_18410.
* Molybdoenzyme molybdenum cofactor <=> Guanylyl molybdenum cofactor. Molybdoenzyme molybdenum cofactor + GTP <=> Guanylyl molybdenum cofactor + Diphosphate (R11581, EC 2.7.7.77). Catalysed by molybdenum cofactor guanylyltransferase: mobA (ECNIH3_21935).
* Ureidoacrylate <=> Aminoacrylate. Ureidoacrylate + H2O <=> Aminoacrylate + Carbamate (R09980, EC 3.5.1.110). Catalysed by ureidoacrylate peracid hydrolase: ECNIH3_07865.
* Dopamine <=> 3,4-Dihydroxyphenylacetaldehyde. Dopamine + H2O + Oxygen <=> 3,4-Dihydroxyphenylacetaldehyde + Ammonia + Hydrogen peroxide (R04300, EC 1.4.3.21). Catalysed by primary-amine oxidase: tynA.
* 5-Oxoproline <=> L-Glutamate. ATP + 5-Oxoproline + 2 H2O <=> ADP + Orthophosphate + L-Glutamate (R00251, EC 3.5.2.9). Catalysed by 5-oxoprolinase (ATP-hydrolysing) subunit A: ECNIH3_06365; 5-oxoprolinase (ATP-hydrolysing) subunit B: ECNIH3_06355; 5-oxoprolinase (ATP-hydrolysing) subunit C: ECNIH3_06360.
* Propanoate <=> Propanoyl-CoA. ATP + Propanoate + CoA <=> AMP + Diphosphate + Propanoyl-CoA (R00925, EC 6.2.1.1). Catalysed by acetyl-CoA synthetase: ECNIH3_01835.
* Propanoate <=> Propanoyl phosphate. ATP + Propanoate <=> ADP + Propanoyl phosphate (R01353, EC 2.7.2.1, 2.7.2.15). Catalysed by acetate kinase: ECNIH3_15090; propionate kinase: ECNIH3_19130.
* D-Galactosamine 6-phosphate <=> D-Tagatose 6-phosphate. D-Galactosamine 6-phosphate + H2O <=> D-Tagatose 6-phosphate + Ammonia (R08365, EC 3.5.99.-). Catalysed by D-galactosamine 6-phosphate deaminase/isomerase: ECNIH3_19205.
* D-Tagatose 6-phosphate <=> D-Tagatose 1,6-bisphosphate. D-Tagatose 6-phosphate + ATP <=> D-Tagatose 1,6-bisphosphate + ADP (R03236, EC 2.7.1.11). Catalysed by 6-phosphofructokinase 1: ECNIH3_21620; 6-phosphofructokinase 2: ECNIH3_08830.
* D-Tagatose 1,6-bisphosphate <=> D-Glyceraldehyde 3-phosphate. D-Tagatose 1,6-bisphosphate <=> Glycerone phosphate + D-Glyceraldehyde 3-phosphate (R01069, EC 4.1.2.40). Catalysed by tagatose 1,6-diphosphate aldolase GatY/KbaY: kbaY (ECNIH3_19210); D-tagatose-1,6-bisphosphate aldolase subunit GatZ/KbaZ: ECNIH3_19175.
* D-Tagatose 6-phosphate <=> D-Tagatose 1,6-bisphosphate. CTP + D-Tagatose 6-phosphate <=> CDP + D-Tagatose 1,6-bisphosphate (R03237, EC 2.7.1.11). Catalysed by 6-phosphofructokinase 1: ECNIH3_21620; 6-phosphofructokinase 2: ECNIH3_08830.
* D-Tagatose 6-phosphate <=> D-Tagatose 1,6-bisphosphate. UTP + D-Tagatose 6-phosphate <=> UDP + D-Tagatose 1,6-bisphosphate (R03238, EC 2.7.1.11). Catalysed by 6-phosphofructokinase 1: ECNIH3_21620; 6-phosphofructokinase 2: ECNIH3_08830.
* D-Tagatose 6-phosphate <=> D-Tagatose 1,6-bisphosphate. ITP + D-Tagatose 6-phosphate <=> IDP + D-Tagatose 1,6-bisphosphate (R03239, EC 2.7.1.11). Catalysed by 6-phosphofructokinase 1: ECNIH3_21620; 6-phosphofructokinase 2: ECNIH3_08830.
* myo-Inositol 4-phosphate <=> myo-Inositol. myo-Inositol 4-phosphate + H2O <=> myo-Inositol + Orthophosphate (R01186, EC 3.1.3.25). Catalysed by myo-inositol-1(or 4)-monophosphatase: ECNIH3_15965.
* Glycerone <=> Glycerol. Glycerol + NAD+ <=> Glycerone + NADH + H+ (R01034, EC 1.1.1.6). Catalysed by glycerol dehydrogenase: gldA (ECNIH3_21495).
* 4-Aminobutyraldehyde <=> 4-Aminobutanoate. 4-Aminobutyraldehyde + NAD+ + H2O <=> 4-Aminobutanoate + NADH + H+ (R02549, EC 1.2.1.19). Catalysed by aminobutyraldehyde dehydrogenase: ECNIH3_11275.
* N-Methylputrescine <=> 1-Methylpyrrolinium. N-Methylputrescine + Oxygen + H+ <=> 1-Methylpyrrolinium + Hydrogen peroxide + Ammonia (R04027, EC 1.4.3.21). Catalysed by primary-amine oxidase: tynA.
* Putrescine <=> N-Acetylputrescine. Acetyl-CoA + Putrescine <=> CoA + N-Acetylputrescine (R01154, EC 2.3.1.57). Catalysed by diamine N-acetyltransferase: ECNIH3_09860.
* Putrescine <=> 4-Aminobutyraldehyde. Putrescine + 2-Oxoglutarate <=> 4-Aminobutyraldehyde + L-Glutamate (R01155, EC 2.6.1.82). Catalysed by putrescine aminotransferase: ECNIH3_18875.
* 3,4-Dihydroxymandelaldehyde <=> 3,4-Dihydroxyphenylethyleneglycol. 3,4-Dihydroxyphenylethyleneglycol + NAD+ <=> 3,4-Dihydroxymandelaldehyde + NADH + H+ (R04880, EC 1.1.1.1). Catalysed by S-(hydroxymethyl)glutathione dehydrogenase / alcohol dehydrogenase: ECNIH3_10350, ECNIH3_18400; acetaldehyde dehydrogenase / alcohol dehydrogenase: ECNIH3_11970; alcohol dehydrogenase, propanol-preferring: adhP; alcohol dehydrogenase: ECNIH3_21705.
* Creatinine <=> N-Methylhydantoin. Creatinine + H2O <=> N-Methylhydantoin + Ammonia (R02922, EC 3.5.4.21). Catalysed by cytosine/creatinine deaminase: ECNIH3_19630.
* L-Glutamate 5-semialdehyde <=> L-Glutamate. L-Glutamate 5-semialdehyde + NAD+ + H2O <=> L-Glutamate + NADH + H+ (R00245, EC 1.2.1.88). Catalysed by RHH-type transcriptional regulator, proline utilization regulon repressor / proline dehydrogenase / delta 1-pyrroline-5-carboxylate dehydrogenase: putA.
* 3'-Phosphoadenylyl sulfate <=> Adenylyl sulfate. 3'-Phosphoadenylyl sulfate + H2O <=> Adenylyl sulfate + Orthophosphate (R00508, EC 3.1.3.7). Catalysed by 3'(2'), 5'-bisphosphate nucleotidase: ECNIH3_02460.
* D-Galactose <=> D-Tagatose (R13545, EC 5.3.1.4). Catalysed by L-arabinose isomerase: ECNIH3_03525.
* Lactose <=> alpha-D-Glucose + D-Galactose. Lactose + H2O <=> alpha-D-Glucose + D-Galactose (R01678, EC 3.2.1.23). Catalysed by beta-galactosidase: lacZ (ECNIH3_05140).
* Raffinose <=> Melibiose. Raffinose + H2O <=> Melibiose + D-Fructose (R02410, EC 3.2.1.26). Catalysed by beta-fructofuranosidase: ECNIH3_10860.
* Stachyose <=> D-Gal alpha 1->6D-Gal alpha 1->6D-Glucose. Stachyose + H2O <=> D-Gal alpha 1->6D-Gal alpha 1->6D-Glucose + D-Fructose (R03635, EC 3.2.1.26). Catalysed by beta-fructofuranosidase: ECNIH3_10860.
* sn-Glycerol 3-phosphate <=> Glycerone phosphate. sn-Glycerol 3-phosphate + NAD+ <=> Glycerone phosphate + NADH + H+ (R00842, EC 1.1.1.94). Catalysed by glycerol-3-phosphate dehydrogenase (NAD(P)+): ECNIH3_00950.
* sn-Glycerol 3-phosphate <=> Glycerone phosphate. sn-Glycerol 3-phosphate + NADP+ <=> Glycerone phosphate + NADPH + H+ (R00844, EC 1.1.1.94). Catalysed by glycerol-3-phosphate dehydrogenase (NAD(P)+): ECNIH3_00950.
* sn-Glycerol 3-phosphate <=> Glycerol. ATP + Glycerol <=> ADP + sn-Glycerol 3-phosphate (R00847, EC 2.7.1.30). Catalysed by glycerol kinase: glpK (ECNIH3_21575).
* sn-Glycerol 3-phosphate <=> Glycerone phosphate. sn-Glycerol 3-phosphate + FAD <=> Glycerone phosphate + FADH2 (R00848, EC 1.1.5.3). Catalysed by glycerol-3-phosphate dehydrogenase: ECNIH3_14890, glpD (ECNIH3_20530); glycerol-3-phosphate dehydrogenase subunit B: ECNIH3_14895; glycerol-3-phosphate dehydrogenase subunit C: glpC (ECNIH3_14900).
* sn-Glycerol 3-phosphate <=> 1-Acyl-sn-glycerol 3-phosphate. Acyl phosphate + sn-Glycerol 3-phosphate <=> 1-Acyl-sn-glycerol 3-phosphate + Orthophosphate (R12241, EC 2.3.1.275). Catalysed by acyl phosphate:glycerol-3-phosphate acyltransferase: ECNIH3_18750.
* 1,2-Diacyl-sn-glycerol <=> Phosphatidate. ATP + 1,2-Diacyl-sn-glycerol <=> ADP + Phosphatidate (R02240, EC 2.7.1.107). Catalysed by diacylglycerol kinase (ATP): ECNIH3_01670.
* N-Acetyl-D-glucosamine 6-phosphate <=> D-Glucosamine 6-phosphate. N-Acetyl-D-glucosamine 6-phosphate + H2O <=> D-Glucosamine 6-phosphate + Acetate (R02059, EC 3.5.1.25). Catalysed by N-acetylglucosamine-6-phosphate deacetylase: nagA (ECNIH3_06240).
* N-Acetyl-D-glucosamine 6-phosphate <=> N-Acetyl-D-mannosamine 6-phosphate (R02087, EC 5.1.3.9). Catalysed by N-acylglucosamine-6-phosphate 2-epimerase: ECNIH3_17095.
* N-Acetyl-D-glucosamine 6-phosphate <=> N-Acetylmuramic acid 6-phosphate. (R)-Lactate + N-Acetyl-D-glucosamine 6-phosphate <=> N-Acetylmuramic acid 6-phosphate + H2O (R08555, EC 4.2.1.126). Catalysed by N-acetylmuramic acid 6-phosphate etherase: ECNIH3_13725, murQ (ECNIH3_16050).
* 3-(Methylthio)propanoate <=> 1,2-Dihydroxy-5-(methylthio)pent-1-en-3-one. 1,2-Dihydroxy-5-(methylthio)pent-1-en-3-one + Oxygen <=> 3-(Methylthio)propanoate + Formate + CO (R07363, EC 1.13.11.53). Catalysed by 1,2-dihydroxy-3-keto-5-methylthiopentene dioxygenase: ECNIH3_05930.
* 4-(4-Deoxy-alpha-D-gluc-4-enuronosyl)-D-galacturonate <=> 5-Dehydro-4-deoxy-D-glucuronate. 4-(4-Deoxy-alpha-D-gluc-4-enuronosyl)-D-galacturonate <=> 2 5-Dehydro-4-deoxy-D-glucuronate (R04382, EC 4.2.2.6). Catalysed by oligogalacturonide lyase: ECNIH3_17455.
* 5-Dehydro-4-deoxy-D-glucuronate <=> (4S)-4,6-Dihydroxy-2,5-dioxohexanoate (R04383, EC 5.3.1.17). Catalysed by 4-deoxy-L-threo-5-hexosulose-uronate ketol-isomerase: ECNIH3_17450.
* Digalacturonate <=> 4-Deoxy-L-threo-hex-4-enopyranuronate. Digalacturonate <=> 4-Deoxy-L-threo-hex-4-enopyranuronate + D-Galacturonate (R13198, EC 4.2.2.6). Catalysed by oligogalacturonide lyase: ECNIH3_17455.
* 4-Deoxy-L-threo-hex-4-enopyranuronate <=> 5-Dehydro-4-deoxy-D-glucuronate (R13196, EC 4.2.99.25). Catalysed by unsaturated pyranuronate lyase: ECNIH3_17410.
* CDP-diacylglycerol <=> Phosphatidylglycerophosphate. CDP-diacylglycerol + sn-Glycerol 3-phosphate <=> CMP + Phosphatidylglycerophosphate (R01801, EC 2.7.8.5). Catalysed by CDP-diacylglycerol---glycerol-3-phosphate 3-phosphatidyltransferase: ECNIH3_13505.
* Phosphatidylglycerophosphate <=> Phosphatidylglycerol. Phosphatidylglycerophosphate + H2O <=> Phosphatidylglycerol + Orthophosphate (R02029, EC 3.1.3.27). Catalysed by phosphatidylglycerophosphatase B: ECNIH3_11695.
* Cardiolipin <=> Phosphatidylglycerol. 2 Phosphatidylglycerol <=> Cardiolipin + Glycerol (R07390, EC 2.7.8.-). Catalysed by cardiolipin synthase A/B: ECNIH3_06715, cls (ECNIH3_11915).
* D-Glucose 6-phosphate <=> D-Glucose. ATP + D-Glucose <=> ADP + D-Glucose 6-phosphate (R00299, EC 2.7.1.2). Catalysed by glucokinase: glk.
* D-Glucose 6-phosphate <=> D-Fructose 6-phosphate (R00771, EC 5.3.1.9). Catalysed by glucose-6-phosphate isomerase: pgi.
* Lactosylceramide <=> Glucosylceramide. Lactosylceramide + H2O <=> Glucosylceramide + D-Galactose (R03355, EC 3.2.1.23). Catalysed by beta-galactosidase: lacZ.
* Glutathione <=> Cys-Gly. Glutathione + H2O <=> Cys-Gly + L-Glutamate (R00494, EC 3.4.19.13). Catalysed by gamma-glutamyltranspeptidase / glutathione hydrolase: ECNIH3_04325, ggt (ECNIH3_20600).
* Cys-Gly <=> Glycine + L-Cysteine. Cys-Gly + H2O <=> L-Cysteine + Glycine (R00899, EC 3.4.11.1, 3.4.11.2, 3.4.13.-). Catalysed by leucyl aminopeptidase: ECNIH3_15685; aminopeptidase N: pepN (ECNIH3_07600); dipeptidase D: ECNIH3_04395.
* Glutathione <=> (5-L-Glutamyl)-L-amino acid. Glutathione + L-Amino acid <=> Cys-Gly + (5-L-Glutamyl)-L-amino acid (R01262, EC 2.3.2.2). Catalysed by gamma-glutamyltranspeptidase / glutathione hydrolase: ECNIH3_04325, ggt.
* Glutathione <=> R-S-Glutathione. RX + Glutathione <=> Halide + R-S-Glutathione (R03522, EC 2.5.1.18). Catalysed by glutathione S-transferase: ECNIH3_01795, ECNIH3_07005, ECNIH3_09455, ECNIH3_15140.
* R-S-Glutathione <=> R-S-Cysteinylglycine. R-S-Glutathione + H2O <=> R-S-Cysteinylglycine + L-Glutamate (R03916, EC 2.3.2.2). Catalysed by gamma-glutamyltranspeptidase / glutathione hydrolase: ECNIH3_04325, ggt.
* R-S-Cysteinylglycine <=> S-Substituted L-cysteine. R-S-Cysteinylglycine + H2O <=> S-Substituted L-cysteine + Glycine (R04951, EC 3.4.11.1, 3.4.11.2, 3.4.13.-). Catalysed by leucyl aminopeptidase: ECNIH3_15685; aminopeptidase N: pepN; dipeptidase D: ECNIH3_04395.
* Glutathione disulfide <=> Glutathione. 2 Glutathione + NADP+ <=> Glutathione disulfide + NADPH + H+ (R00115, EC 1.8.1.7). Catalysed by glutathione reductase (NADPH): ECNIH3_20930.
* Glutathione <=> 5-Oxoproline + Cys-Gly. Glutathione <=> Cys-Gly + 5-Oxoproline (R11861, EC 4.3.2.7). Catalysed by glutathione-specific gamma-glutamylcyclotransferase: ECNIH3_12105.
* Glutathione disulfide <=> Glutathione. Hydrogen peroxide + 2 Glutathione <=> Glutathione disulfide + 2 H2O (R00274, EC 1.11.1.9). Catalysed by glutathione peroxidase: btuE (ECNIH3_08895).
* L-Fucose <=> L-Fuculose (R03163, EC 5.3.1.25, 5.3.1.3). Catalysed by L-fucose/D-arabinose isomerase: fucI (ECNIH3_04960).
* L-Fuculose <=> L-Fuculose 1-phosphate. ATP + L-Fuculose <=> ADP + L-Fuculose 1-phosphate (R03241, EC 2.7.1.51). Catalysed by L-fuculokinase: ECNIH3_04965.
* L-Fuculose 1-phosphate <=> Glycerone phosphate. L-Fuculose 1-phosphate <=> Glycerone phosphate + (S)-Lactaldehyde (R02262, EC 4.1.2.17). Catalysed by L-fuculose-phosphate aldolase: ECNIH3_04930.
* 4-Hydroxy-2-oxoglutarate <=> Glyoxylate. 4-Hydroxy-2-oxoglutarate <=> Pyruvate + Glyoxylate (R00470, EC 4.1.3.42). Catalysed by 2-dehydro-3-deoxyphosphogluconate aldolase / (4S)-4-hydroxy-2-oxoglutarate aldolase: ECNIH3_12955.
* L-Asparagine <=> L-Aspartate. ATP + L-Aspartate + Ammonia <=> AMP + Diphosphate + L-Asparagine (R00483, EC 6.3.1.1). Catalysed by aspartate--ammonia ligase: ECNIH3_00060.
* L-Asparagine <=> L-Aspartate. L-Asparagine + H2O <=> L-Aspartate + Ammonia (R00485, EC 3.5.1.1). Catalysed by L-asparaginase: ansA (ECNIH3_08610); L-asparaginase / beta-aspartyl-peptidase: ECNIH3_06965.
* Formamide <=> Ammonia. Formamide + H2O <=> Formate + Ammonia (R00524, EC 3.5.1.49). Catalysed by formamidase: amiF (ECNIH3_22215).
* L-Asparagine <=> L-Aspartate. ATP + L-Aspartate + L-Glutamine + H2O <=> AMP + Diphosphate + L-Asparagine + L-Glutamate (R00578, EC 6.3.5.4). Catalysed by asparagine synthase (glutamine-hydrolysing): asnB (ECNIH3_06225).
* ITP <=> IDP. ITP + H2O <=> IDP + Orthophosphate (R00719, EC 3.6.1.73). Catalysed by inosine/xanthosine triphosphatase: yjjX (ECNIH3_03300).
* ITP <=> IMP. ITP + H2O <=> IMP + Diphosphate (R00720, EC 3.6.1.66). Catalysed by XTP/dITP diphosphohydrolase: ECNIH3_18085; nucleoside triphosphate diphosphatase: mazG.
* ITP <=> IDP. ATP + IDP <=> ADP + ITP (R00722, EC 2.7.4.6). Catalysed by nucleoside-diphosphate kinase: ECNIH3_15855.
* Ethanol <=> Acetaldehyde. Ethanol + NADP+ <=> Acetaldehyde + NADPH + H+ (R00746, EC 1.1.1.2). Catalysed by alcohol/geraniol dehydrogenase (NADP+): ECNIH3_19590.
* Ethanol <=> Acetaldehyde. Ethanol + NAD+ <=> Acetaldehyde + NADH + H+ (R00754, EC 1.1.1.1). Catalysed by S-(hydroxymethyl)glutathione dehydrogenase / alcohol dehydrogenase: ECNIH3_10350, ECNIH3_18400; acetaldehyde dehydrogenase / alcohol dehydrogenase: ECNIH3_11970; alcohol dehydrogenase, propanol-preferring: adhP; alcohol dehydrogenase: ECNIH3_21705.
* Maltose 6'-phosphate <=> D-Glucose 6-phosphate. H2O + Maltose 6'-phosphate <=> D-Glucose + D-Glucose 6-phosphate (R00838, EC 3.2.1.122). Catalysed by maltose-6'-phosphate glucosidase: ECNIH3_00315, ECNIH3_15895.
* D-Ribose <=> D-Ribose 5-phosphate. ATP + D-Ribose <=> ADP + D-Ribose 5-phosphate (R01051, EC 2.7.1.15). Catalysed by ribokinase: ECNIH3_00020.
* ADP-ribose <=> D-Ribose 5-phosphate. ADP-ribose + H2O <=> AMP + D-Ribose 5-phosphate (R01054, EC 3.6.1.13, 3.6.1.-). Catalysed by ADP-ribose diphosphatase: nudF (ECNIH3_18655); ADP compounds hydrolase: nudE (ECNIH3_20405).
* Butanal <=> Butanoyl-CoA. Butanal + CoA + NAD+ <=> Butanoyl-CoA + NADH + H+ (R01172, EC 1.2.1.10). Catalysed by acetaldehyde dehydrogenase / alcohol dehydrogenase: ECNIH3_11970.
* 2-Oxosuccinamate <=> Oxaloacetate. 2-Oxosuccinamate + H2O <=> Oxaloacetate + Ammonia (R00348, EC 3.5.1.3). Catalysed by omega-amidase: ECNIH3_04330.
* Acyl-[acyl-carrier protein] <=> trans-2,3-Dehydroacyl-[acyl-carrier protein]. Acyl-[acyl-carrier protein] + NADP+ <=> trans-2,3-Dehydroacyl-[acyl-carrier protein] + NADPH + H+ (R01404, EC 1.3.1.10). Catalysed by enoyl-[acyl-carrier protein] reductase I: ECNIH3_11635.
* 5-Methylcytosine <=> Thymine. 5-Methylcytosine + H2O <=> Thymine + Ammonia (R01411, EC 3.5.4.1). Catalysed by cytosine/creatinine deaminase: ECNIH3_19630.
* 1,4-beta-D-Xylan <=> D-Xylose. D-Xylose + 1,4-beta-D-Xylan <=> 1,4-beta-D-Xylan + H2O (R01433, EC 3.2.1.37). Catalysed by xylan 1,4-beta-xylosidase: ECNIH3_02715.
* D-Xylonate <=> 2-Dehydro-3-deoxy-D-xylonate. D-Xylonate <=> 2-Dehydro-3-deoxy-D-xylonate + H2O (R02429, EC 4.2.1.82). Catalysed by xylonate dehydratase: ECNIH3_02705.
* 2-Dehydro-3-deoxy-D-xylonate <=> Pyruvate. 2-Dehydro-3-deoxy-D-xylonate <=> Pyruvate + Glycolaldehyde (R01782, EC 4.1.2.28). Catalysed by 2-dehydro-3-deoxy-D-pentonate aldolase: ECNIH3_02700.
* D-Xylose <=> D-Xylulose (R01432, EC 5.3.1.5). Catalysed by xylose isomerase: ECNIH3_21145.
* Cob(I)alamin <=> Cobamide coenzyme. ATP + Cob(I)alamin <=> Triphosphate + Cobamide coenzyme (R01492, EC 2.5.1.17). Catalysed by cob(I)alamin adenosyltransferase: ECNIH3_11740.
* Deoxycytidine <=> dCMP. dCMP + H2O <=> Deoxycytidine + Orthophosphate (R01664, EC 3.1.3.5, 3.1.3.89, 3.1.3.-). Catalysed by 5'-nucleotidase: ECNIH3_06230; 5'/3'-nucleotidase: surE; 5'-deoxynucleotidase: ECNIH3_15065; pyrimidine 5'-nucleotidase: ECNIH3_03190; 5'-nucleotidase / UDP-sugar diphosphatase: ushA.
* Pyridoxal <=> Pyridoxine. Pyridoxine + NADP+ <=> Pyridoxal + NADPH + H+ (R01708, EC 1.1.1.65). Catalysed by pyridoxine 4-dehydrogenase: ECNIH3_09660.
* Pyridoxal <=> Pyridoxamine. Pyridoxamine + H2O + Oxygen <=> Pyridoxal + Ammonia + Hydrogen peroxide (R01710, EC 1.4.3.5). Catalysed by pyridoxamine 5'-phosphate oxidase: ECNIH3_09440.
* Pyridoxal <=> Pyridoxine. Pyridoxine + Oxygen <=> Pyridoxal + Hydrogen peroxide (R01711, EC 1.4.3.5). Catalysed by pyridoxamine 5'-phosphate oxidase: ECNIH3_09440.
* (R)-S-Lactoylglutathione <=> (R)-Lactate. (R)-S-Lactoylglutathione + H2O <=> Glutathione + (R)-Lactate (R01736, EC 3.1.2.6). Catalysed by hydroxyacylglutathione hydrolase: ECNIH3_04270, ECNIH3_07575.
* 2-Keto-D-gluconic acid <=> D-Gluconic acid. D-Gluconic acid + NADP+ <=> 2-Keto-D-gluconic acid + NADPH + H+ (R01739, EC 1.1.1.215). Catalysed by glyoxylate/hydroxypyruvate/2-ketogluconate reductase: ECNIH3_01265.
* O-Acetyl-L-homoserine <=> L-Homoserine. Acetyl-CoA + L-Homoserine <=> CoA + O-Acetyl-L-homoserine (R01776, EC 2.3.1.31). Catalysed by homoserine O-succinyltransferase/O-acetyltransferase: ECNIH3_01530.
* Quinate <=> 3-Dehydroquinate. Quinate + PQQ <=> PQQH2 + 3-Dehydroquinate (R01873, EC 1.1.5.8). Catalysed by quinate dehydrogenase (quinone): ECNIH3_09670.
* Glutathionylspermidine <=> Spermidine + Glutathione. ATP + Glutathione + Spermidine <=> ADP + Orthophosphate + Glutathionylspermidine (R01917, EC 6.3.1.8). Catalysed by glutathionylspermidine amidase/synthetase: ECNIH3_18260.
* Glutathionylspermidine <=> Spermidine + Glutathione. Glutathionylspermidine + H2O <=> Glutathione + Spermidine (R01918, EC 3.5.1.78). Catalysed by glutathionylspermidine amidase/synthetase: ECNIH3_18260.
* O-Acetyl-L-homoserine <=> L-Homocysteine. O-Acetyl-L-homoserine + Thiosulfate + Thioredoxin + H+ <=> L-Homocysteine + Sulfite + Thioredoxin disulfide + Acetate (R02026). Catalysed by cystathionine gamma-synthase: ECNIH3_21515.
* Mannitol <=> D-Mannitol 1-phosphate. D-Mannitol 1-phosphate + H2O <=> Mannitol + Orthophosphate (R02167, EC 3.1.3.22). Catalysed by mannitol-1-/sugar-/sorbitol-6-phosphatase: ECNIH3_15075; mannitol-1-/sugar-/sorbitol-6-/2-deoxyglucose-6-phosphatase: ECNIH3_08810.
* D-Mannitol 1-phosphate <=> D-Fructose 6-phosphate. D-Mannitol 1-phosphate + NAD+ <=> D-Fructose 6-phosphate + NADH + H+ (R00758, EC 1.1.1.17). Catalysed by mannitol-1-phosphate 5-dehydrogenase: ECNIH3_21280.
* (S)-Lactaldehyde <=> Methylglyoxal. (S)-Lactaldehyde + NAD+ <=> Methylglyoxal + NADH + H+ (R10715, EC 1.1.1.6). Catalysed by glycerol dehydrogenase: gldA.
* Nicotinamide-beta-riboside <=> Nicotinamide. Nicotinamide-beta-riboside + Orthophosphate <=> Nicotinamide + alpha-D-Ribose 1-phosphate (R02294, EC 2.4.2.1). Catalysed by purine-nucleoside phosphorylase: deoD.
